Glutamate metabolism in Aeromonas hydrophila ML09 119
Subsystem of AGORA2 Aeromonas hydrophila ML09 119, a genome-scale metabolic model of Aeromonas hydrophila ML09 119, version 2.01. It holds 14 reactions and 19 genes.

reaction | equation | compartment | EC | gene rule | PMID
GLUHL: D-Glutamate hydro-lyase (cyclizing) | D-Glutamate <=> 5-Oxo-D-proline + H2O | cytosol | - | AHML_RS05870 | -
GLUR: glutamate racemase | D-Glutamate <=> L-glutamate | cytosol | 5.1.1.3 | 1288394.3.83.peg | -
ABTAr: 4-aminobutyrate transaminase | 4-Aminobutanoate + 2-Oxoglutarate <=> L-glutamate + Succinic semialdehyde | cytosol | 2.6.1.19 | AHML_RS16120 | -
ALATA_L: L-Alanine Transaminase | 2-Oxoglutarate + L-alanine <=> L-glutamate + Pyruvate | cytosol | 2.6.1.2 | 1288394.3.2823.peg | -
G1PT: ATP:L-glutamate 1-phosphotransferase | ATP + L-glutamate + H+ <=> ADP + L-Glutamyl 1-phosphate | cytosol | - | AHML_RS04025 or WP_016349507.1 | -
GLNS: Glutamine Synthetase | ATP + L-glutamate + Ammonium => ADP + L-glutamine + H+ + phosphate | cytosol | 6.3.1.2 | 1288394.3.281_18.peg | -
GLUN: glutaminase | L-glutamine + H2O => L-glutamate + Ammonium | cytosol | 1.4.1.13, 1.4.7.1, 3.5.1.2, 3.5.1.38, 4.3.3.6, 6.3.4.2, 6.3.5.2, 6.3.5.4, 6.3.5.5 | 1288394.3.3740.peg | -
GLUDC: Glutamate Decarboxylase | L-glutamate + H+ => 4-Aminobutanoate + CO2 | cytosol | 4.1.1.15 | AHML_RS15940 or AHML_RS18560 or WP_016350272.1 | -
GLUDxi: glutamate dehydrogenase (NAD) | L-glutamate + H2O + NAD+ => 2-Oxoglutarate + H+ + NADH + Ammonium | cytosol | 1.4.1.4 | 1288394.3.2319_7.peg | -
GLUDy: glutamate dehydrogenase (NADP) | L-glutamate + H2O + NADP+ <=> 2-Oxoglutarate + H+ + NADPH + Ammonium | cytosol | 1.4.1.4 | 1288394.3.1804_8.peg | -
GLUOX: L-Glutamate:NADP+ oxidoreductase (transaminating) | 2 L-glutamate + NADP+ <=> 2-Oxoglutarate + L-glutamine + H+ + NADPH | cytosol | 1.4.1.13 | AHML_RS14350 and AHML_RS14355 | -
GLUSx: glutamate synthase (NADH2) | 2-Oxoglutarate + L-glutamine + H+ + NADH => 2 L-glutamate + NAD+ | cytosol | 1.4.1.13 | 1288394.3.2907_1.peg or 1288394.3.2908_2.peg or 1288394.3.693_2.peg | -
P5CD: 1-pyrroline-5-carboxylate dehydrogenase | 1-Pyrroline-5-carboxylate + 2 H2O + NAD+ => L-glutamate + H+ + NADH | cytosol | 1.5.1.12 | AHML_RS04000 | -
PUTA3: 1-pyrroline-5-carboxylate dehydrogenase | L-Glutamate 5-semialdehyde + H2O + NAD+ => L-glutamate + 2 H+ + NADH | cytosol | 1.5.1.12 | AHML_RS04000 | -

Genes: AHML_RS16120, 1288394.3.2823.peg, AHML_RS04025, WP_016349507.1, 1288394.3.281_18.peg, AHML_RS15940, AHML_RS18560, WP_016350272.1, 1288394.3.2319_7.peg, 1288394.3.1804_8.peg, AHML_RS05870, 1288394.3.3740.peg, AHML_RS14350, AHML_RS14355, 1288394.3.83.peg, 1288394.3.2907_1.peg, 1288394.3.2908_2.peg, 1288394.3.693_2.peg, AHML_RS04000